A KEGG organism pathway
Organism: Calothrix sp. 336/3 (Prokaryotes > Bacteria > Cyanobacteriota > Calothrix)
Projected from a reference pathway through KEGG orthologs, so not all of it need apply to this organism.

Interactions and regulation (reference wiring, genes placed by orthology)
  Key: -> activation, -| inhibition, => induced expression, =| repressed expression, --- binding, -+- dissociation, ..> indirect effect, -/- lost interaction, ... state change.
  IJ00_01575 [cheA] -> IJ00_01560 [cheB]/IJ00_23965 [cheB]/IJ00_17815 [cheBR] (phosphorylation)
  IJ00_01560 [cheB]/IJ00_23965 [cheB]/IJ00_17815 [cheBR] -> IJ00_01565 [mcp] (demethylation, inhibition)
  IJ00_01565 [mcp] -> the complex of IJ00_01570 [cheW]/IJ00_15445 [cheW] + IJ00_01575 [cheA]
  IJ00_01555 [cheR]/IJ00_23960 [cheR]/IJ00_17815 [cheBR] -> IJ00_01565 [mcp] (methylation, inhibition)

Genes
  IJ00_01565: chemotaxis protein [K03406]
  IJ00_01575: histidine kinase [K03407; EC 2.7.13.3]
  IJ00_01570: chemotaxis protein CheW [K03408]
  IJ00_15445: chemotaxis protein [K03408]
  IJ00_01585: chemotaxis protein CheC [K03410]
  IJ00_01560: chemotaxis protein CheY [K03412; EC 3.1.1.61, 3.5.1.44]
  IJ00_23965: chemotaxis protein [K03412; EC 3.1.1.61, 3.5.1.44]
  IJ00_17815: histidine kinase [K13924; EC 2.1.1.80, 3.1.1.61]
  IJ00_01555: chemotaxis protein CheR [K00575; EC 2.1.1.80]
  IJ00_23960: chemotaxis protein CheR [K00575; EC 2.1.1.80]

Name of this pathway: Bacterial chemotaxis - Calothrix sp. 336/3
KEGG pathway calh02030
Class: Cellular Processes > Cell motility
